adenosine deoxyribonucleotides de novo biosynthesis II in Akkermansia muciniphila
Subsystem of YL44 (AGStecher/OMM12-Resource), a genome-scale metabolic model of Akkermansia muciniphila. It holds 5 reactions and 1 gene.

reaction | equation | compartment | EC | gene rule | PMID
2'-Deoxyadenosine 5'-diphosphate:oxidized-thioredoxin 2'-oxidoreductase | ADP + trdrd -> H2O + dADP + trdox | cytosol | 1.17.4.1 | QQR34049_1 | -
2'-Deoxyribonucleoside diphosphate:oxidized-thioredoxin 2'-oxidoreductase | H2O + trdox + 2'-Deoxyribonucleoside diphosphate <-> trdrd + Ribonucleoside diphosphate | cytosol | 1.17.4.1 | QQR34049_1 | -
2'-Deoxyguanosine 5'-diphosphate:oxidized-thioredoxin 2'-oxidoreductase | GDP + trdrd -> H2O + dGDP + trdox | cytosol | 1.17.4.1 | QQR34049_1 | -
2'-Deoxyuridine 5'-diphosphate:oxidized-thioredoxin 2'-oxidoreductase | UDP + trdrd -> H2O + dUDP + trdox | cytosol | 1.17.4.1 | QQR34049_1 | -
2'-Deoxycytidine diphosphate:oxidized-thioredoxin 2'-oxidoreductase | CDP + trdrd -> H2O + dCDP + trdox | cytosol | 1.17.4.1 | QQR34049_1 | -